# Pentose and glucuronate interconversions - Helicobacter pylori PeCan4
KEGG pathway hpc00040
Organism: Helicobacter pylori PeCan4 (Prokaryotes > Bacteria > Campylobacterota > Helicobacter)
The steps and any description are KEGG's general ones. This genome's genes are matched to them by orthology.
Class: Metabolism > Carbohydrate metabolism

Reactions:
* D-Glucose 1-phosphate => UDP-glucose. UTP + D-Glucose 1-phosphate <=> Diphosphate + UDP-glucose (R00289, EC 2.7.7.9). Catalysed by UTP--glucose-1-phosphate uridylyltransferase: HPPC_03560.
* D-Ribulose 5-phosphate <=> D-Xylulose 5-phosphate (R01529, EC 5.1.3.1). Catalysed by ribulose-phosphate 3-epimerase: HPPC_07610.
* D-Ribulose 1-phosphate <=> Glycerone phosphate + Glycolaldehyde (R12696, EC 4.1.2.17). Catalysed by L-fuculose-phosphate aldolase: HPPC_00570.
